One subsystem of AGORA2 Staphylococcus aureus subsp aureus 21232, a genome-scale metabolic model of Staphylococcus aureus subsp aureus 21232, version 2.01: 6 reactions and 6 genes.

- D-Fructose 1-phosphate ⇌ Dihydroxyacetone phosphate + D-Glyceraldehyde in the cytosol. D-Fructose 1-Phosphate D-Glyceraldehyde-3-Phosphate-Lyase (EC 4.1.2.13), encoded by SA21232_RS13725. Rhea 30854; KEGG R02568; MetaNetX MNXR99460.
- ATP + D-Mannose → ADP + proton + D-Mannose 6-phosphate in the cytosol. Hexokinase (D-Mannose:ATP) (EC 2.7.1.1, 2.7.1.7), no gene assigned. Rhea 11031; KEGG R01326; MetaNetX MNXR95795.
- D-Mannose 6-phosphate ⇌ D-Fructose 6-phosphate in the cytosol. Mannose-6-Phosphate Isomerase (EC 5.3.1.8), encoded by SA21232_RS08925 or SA21232_RS13820. KEGG R01819; MetaNetX MNXR101382.
- D-Mannitol 1-phosphate + Nicotinamide adenine dinucleotide ⇌ D-Fructose 6-phosphate + proton + Nicotinamide adenine dinucleotide - reduced in the cytosol. mannitol-1-phosphate 5-dehydrogenase (EC 1.1.1.17), encoded by SA21232_RS13885. MetaNetX MNXR83262.
- D-Mannose 1-phosphate ⇌ D-Mannose 6-phosphate in the cytosol. Phosphomannomutase (EC 5.4.2.8), encoded by SA21232_RS16390. Rhea 11143; KEGG R01818; MetaNetX MNXR101729.
- ATP + D-Fructose → ADP + D-Fructose 6-phosphate + proton in the cytosol. Hexokinase (D-Fructose:ATP) (EC 2.7.1.1, 2.7.1.4), encoded by SA21232_RS10850. KEGG R00867; MetaNetX MNXR100614.

Genes: SA21232_RS13725, SA21232_RS10850, SA21232_RS13885, SA21232_RS08925, SA21232_RS13820, SA21232_RS16390

Subsystem: Fructose and mannose metabolism